Community_model_SEED_model (cshenry/fba_tools): Carotenoid biosynthesis
Organism: an organism or community that the file does not name
8 reactions and 6 genes.
The model file names no subsystems; reactions are grouped by the subsystem or pathway that their identifiers have in BiGG, VMH, KEGG or MetaCyc, so a group may be only a fragment of its pathway.

1. Geranylgeranyl diphosphate geranylgeranyl diphosphate geranylgeranyltransferase c1 (rxn01489_c1), EC 2.5.1.32, 2.5.1.99
   2 Geranylgeranyl diphosphate => PPi + H+ + Prephytoene diphosphate  (cytosol_1)
   Genes: CCESR16_IDBA.bin.002.genome.CDS.1883

2. prephytoene diphosphate geranylgeranyl diphosphate geranylgeranyltransferase c1 (rxn02945_c1), EC 2.5.1.32
   Prephytoene diphosphate => PPi + H+ + 15-cis-Phytoene  (cytosol_1)
   Genes: CCESR16_IDBA.bin.002.genome.CDS.1883

3. prephytoene diphosphate geranylgeranyl diphosphate geranylgeranyltransferase c1 (rxn05031_c1), EC 2.5.1.32
   Prephytoene diphosphate => PPi + H+ + Phytoene  (cytosol_1)
   Genes: CCESR16_IDBA.bin.002.genome.CDS.1883

4. Geranylgeranyl diphosphate geranylgeranyl diphosphate geranylgeranyltransferase c2 (rxn01489_c2), EC 2.5.1.32, 2.5.1.99
   2 Geranylgeranyl diphosphate => PPi + H+ + Prephytoene diphosphate  (cytosol_2)
   Genes: CCESR16_IDBA.bin.001.genome.CDS.2787 or CCESR16_IDBA.bin.001.genome.CDS.2786

5. prephytoene diphosphate geranylgeranyl diphosphate geranylgeranyltransferase c2 (rxn02945_c2), EC 2.5.1.32
   Prephytoene diphosphate => PPi + H+ + 15-cis-Phytoene  (cytosol_2)
   Genes: CCESR16_IDBA.bin.001.genome.CDS.2787 or CCESR16_IDBA.bin.001.genome.CDS.2786

6. prephytoene diphosphate geranylgeranyl diphosphate geranylgeranyltransferase c2 (rxn05031_c2), EC 2.5.1.32
   Prephytoene diphosphate => PPi + H+ + Phytoene  (cytosol_2)
   Genes: CCESR16_IDBA.bin.001.genome.CDS.2787 or CCESR16_IDBA.bin.001.genome.CDS.2786

7. violaxanthin neoxanthin isomerase epoxide opening c2 (rxn04757_c2), EC 5.3.99.9
   Violaxanthin <=> Neoxanthin  (cytosol_2)
   Genes: CCESR16_IDBA.bin.001.genome.CDS.481 or CCESR16_IDBA.bin.001.genome.CDS.3755 or CCESR16_IDBA.bin.001.genome.CDS.583

8. violaxanthin neoxanthin isomerase epoxide opening c2 (rxn04760_c2), EC 5.3.99.9
   9'-cis-Neoxanthin <=> 9-cis-Violaxanthin  (cytosol_2)
   Genes: CCESR16_IDBA.bin.001.genome.CDS.583 or CCESR16_IDBA.bin.001.genome.CDS.3755 or CCESR16_IDBA.bin.001.genome.CDS.481

Genes: CCESR16_IDBA.bin.002.genome.CDS.1883, CCESR16_IDBA.bin.001.genome.CDS.2787, CCESR16_IDBA.bin.001.genome.CDS.2786, CCESR16_IDBA.bin.001.genome.CDS.481, CCESR16_IDBA.bin.001.genome.CDS.3755, CCESR16_IDBA.bin.001.genome.CDS.583